Murein Recycling in an organism or community that the file does not name
Subsystem of NP_bin_15_pep (JianfengLiu1/Biohydrogen_GEMs_iMeta), a genome-scale metabolic model of an organism or community that the file does not name. It holds 5 reactions and 1 gene.
The model file names no subsystems; reactions are grouped by the subsystem or pathway that their identifiers have in BiGG, VMH, KEGG or MetaCyc, so a group may be only a fragment of its pathway.

- H2O + Two disacharide linked murein units, tripeptide crosslinked tripeptide (A2pm->A2pm) (middle of chain) -> Two linked disacharide tripeptide murein units (uncrosslinked, middle of chain) in the periplasm. Murein L,D-endopeptidase (murein3px3p) (periplasm), no gene assigned.
- Two linked disacharide tripeptide murein units (uncrosslinked, middle of chain) -> 2 N-Acetyl-D-glucosamine(anhydrous)N-Acetylmuramyl-tripeptide in the periplasm. Murein lytic transglycosylase (murein3p3p) (periplasm), no gene assigned.
- N-Acetyl-D-glucosamine(anhydrous)N-Acetylmuramyl-tripeptide + H2O -> L-alanine-D-glutamate-meso-2,6-diaminoheptanedioate + N-Acetyl-D-glucosamine(anhydrous)N-Acetylmuramic acid in the periplasm. N-Acetyl-D-glucosamine(anhydrous)N-Acetylmuramyl-tripeptide amidase (periplasm), no gene assigned.
- L-alanine-D-glutamate-meso-2,6-diaminoheptanedioate [periplasm] + ATP [cytosol] + H2O [cytosol] -> L-alanine-D-glutamate-meso-2,6-diaminoheptanedioate [cytosol] + ADP [cytosol] + H+ [cytosol] + Phosphate [cytosol]. Tripeptide (LalaDgluMdap) transport via ABC system (periplasm), encoded by NP_bin_15_GM000295.
- L-alanine-D-glutamate-meso-2,6-diaminoheptanedioate + ATP + UDP-N-acetylmuramate -> ADP + H+ + Phosphate + UDP-N-acetylmuramoyl-L-alanyl-D-gamma-glutamyl-meso-2,6-diaminopimelate in the cytosol. UDP-N-acetylmuramate:L-alanyl-gamma-D-glutamyl-meso-diaminopimelate ligase, no gene assigned.